Pathway: Lipoic acid metabolism - Thermoanaerobacterium thermosaccharolyticum M0795
KEGG pathway tto00785
Organism: Thermoanaerobacterium thermosaccharolyticum M0795 (Prokaryotes > Bacteria > Clostridia > Thermoanaerobacterium)
Genes are placed on KEGG's reference pathway by orthology. The organism may not use every step.
Class: Metabolism > Metabolism of cofactors and vitamins

[Glycine cleavage system (module M00621, complete in this genome)]
1) Glycine + Lipoylprotein <=> [Protein]-S8-aminomethyldihydrolipoyllysine + CO2 (R03425, EC 1.4.4.2). Catalysed by glycine cleavage system P protein (glycine dehydrogenase) subunit 1: Thethe_01960; glycine cleavage system P protein (glycine dehydrogenase) subunit 2: Thethe_01961.
2) [Protein]-S8-aminomethyldihydrolipoyllysine + Tetrahydrofolate <=> Dihydrolipoylprotein + 5,10-Methylenetetrahydrofolate + Ammonia (R04125, EC 2.1.2.10). Catalysed by glycine cleavage system T protein (aminomethyltransferase): Thethe_01958.
3) Dihydrolipoylprotein <=> Lipoylprotein. Dihydrolipoylprotein + NAD+ <=> Lipoylprotein + NADH + H+ (R03815, EC 1.8.1.4). Catalysed by dihydrolipoyl dehydrogenase: Thethe_01963.
4) From the substrate of step 2: Glycine + Tetrahydrofolate => Ammonia + 5,10-Methylenetetrahydrofolate. Glycine + Tetrahydrofolate + NAD+ <=> 5,10-Methylenetetrahydrofolate + Ammonia + CO2 + NADH + H+ (R01221, EC 1.4.1.27). Catalysed by glycine cleavage system P protein (glycine dehydrogenase) subunit 1: Thethe_01960; glycine cleavage system P protein (glycine dehydrogenase) subunit 2: Thethe_01961; dihydrolipoyl dehydrogenase: Thethe_01963; glycine cleavage system T protein (aminomethyltransferase): Thethe_01958; glycine cleavage system H protein: Thethe_01959.

[Further reactions]
  Enzyme N6-(dihydrolipoyl)lysine <=> Enzyme N6-(lipoyl)lysine. Enzyme N6-(dihydrolipoyl)lysine + NAD+ <=> Enzyme N6-(lipoyl)lysine + NADH + H+ (R07618, EC 1.8.1.4). Catalysed by dihydrolipoyl dehydrogenase: Thethe_01963.
  (R)-Lipoate => Lipoyl-AMP. ATP + (R)-Lipoate <=> Diphosphate + Lipoyl-AMP (R07770, EC 6.3.1.20). Catalysed by lipoate---protein ligase: Thethe_01964.
  Octanoic acid => [Lipoyl-carrier protein E2]-N6-octanoyl-L-lysine. ATP + Octanoic acid + Lipoyl-carrier protein E2 <=> [Lipoyl-carrier protein E2]-N6-octanoyl-L-lysine + AMP + Diphosphate (R12429, EC 6.3.1.20). Catalysed by lipoate---protein ligase: Thethe_01964.
  (R)-Lipoate => Lipoylprotein. ATP + (R)-Lipoate + Glycine cleavage system H <=> Lipoylprotein + AMP + Diphosphate (R12433, EC 6.3.1.20). Catalysed by lipoate---protein ligase: Thethe_01964.
  Dihydrolipoate => Dihydrolipoyl-AMP. ATP + Dihydrolipoate <=> Dihydrolipoyl-AMP + Diphosphate (R12434). Catalysed by lipoate---protein ligase: Thethe_01964.
  (R)-Lipoate => Enzyme N6-(lipoyl)lysine. ATP + (R)-Lipoate + Lipoyl-carrier protein E2 <=> Enzyme N6-(lipoyl)lysine + AMP + Diphosphate (R12449, EC 6.3.1.20). Catalysed by lipoate---protein ligase: Thethe_01964.

[Compounds on the reference map, across all species]
CO2; Ammonia; Pyruvate; Acetyl-CoA; 2-Oxoglutarate; Glycine; Thiamin diphosphate; Succinyl-CoA; Tetrahydrofolate; 3-Methyl-2-oxobutanoic acid; 5,10-Methylenetetrahydrofolate; 4-Methyl-2-oxopentanoate; 2-Oxoadipate; Glutaryl-CoA; 2-Methylpropanoyl-CoA; (S)-3-Methyl-2-oxopentanoic acid; [Protein]-S8-aminomethyldihydrolipoyllysine; Octanoyl-CoA; Lipoylprotein; Dihydrolipoate; 3-Methylbutanoyl-CoA; Dihydrolipoylprotein; 2-(alpha-Hydroxyethyl)thiamine diphosphate; 3-Carboxy-1-hydroxypropyl-ThPP; Octanoyl-[acp]; [Dihydrolipoyllysine-residue succinyltransferase] S-glutaryldihydrolipoyllysine; Octanoic acid; Enzyme N6-(lipoyl)lysine; Enzyme N6-(dihydrolipoyl)lysine; 3-Methyl-1-hydroxybutyl-ThPP; [Dihydrolipoyllysine-residue (2-methylpropanoyl)transferase] S-(3-methylbutanoyl)dihydrolipoyllysine; 2-Methyl-1-hydroxypropyl-ThPP; [Dihydrolipoyllysine-residue (2-methylpropanoyl)transferase] S-(2-methylpropanoyl)dihydrolipoyllysine; 2-Methyl-1-hydroxybutyl-ThPP; [Dihydrolipoyllysine-residue (2-methylpropanoyl)transferase] S-(2-methylbutanoyl)dihydrolipoyllysine; (S)-2-Methylbutanoyl-CoA; Lipoyl-AMP; (R)-Lipoate; [Dihydrolipoyllysine-residue succinyltransferase] S-succinyldihydrolipoyllysine; [Dihydrolipoyllysine-residue acetyltransferase] S-acetyldihydrolipoyllysine; [Glycine cleavage system H]-N6-octanoyl-L-lysine; [Lipoyl-carrier protein E2]-N6-octanoyl-L-lysine; Dihydrolipoyl-AMP; 4-Carboxy-1-hydroxybutyryl-ThPP

[Modules complete in this genome]
  Glycine cleavage system (M00621)
  Pyruvate oxidation, pyruvate => acetyl-CoA (M00307)

[Related pathways]
  Citrate cycle (TCA cycle); Fatty acid biosynthesis; Glycine, serine and threonine metabolism; Valine, leucine and isoleucine degradation; Lysine degradation; Pyruvate metabolism
